AGORA 1.03 Streptococcus pyogenes MGAS9429: Pentose phosphate pathway
Organism: Streptococcus pyogenes MGAS9429
12 reactions and 16 genes.

1. 2-dehydro-3-deoxy-D-gluconate-6-phosphate
   2-Dehydro-3-deoxy-D-gluconate 6-phosphate <=> Glyceraldehyde 3-phosphate + pyruvate  (cytosol)
   Genes: 370551.3.peg.518

2. 2-Deoxy-D-ribose-5-phosphate acetaldehyde-lyase
   2-deoxy-D-ribose 5-phosphate(2-) <=> acetaldehyde + Glyceraldehyde 3-phosphate  (cytosol)
   Genes: g.1107.peg.887

3. Transaldolase, EC 2.2.1.2
   Glyceraldehyde 3-phosphate + Sedoheptulose 7-phosphate <=> D-Erythrose 4-phosphate + D-Fructose 6-phosphate  (cytosol)
   Genes: 370551.3.peg.1373 or 370551.3.peg.1661 or 370551.3.peg.1750

4. Sedoheptulose 1,7-bisphosphate D-glyceraldehyde-3-phosphate-lyase, EC 4.1.2, 4.1.2.13
   Sedoheptulose 1,7-bisphosphate <=> Dihydroxyacetone phosphate + D-Erythrose 4-phosphate  (cytosol)
   Genes: g.1107.peg.326

5. Transketolase, EC 2.2.1.1
   D-Erythrose 4-phosphate + D-xylulose 5-phosphate(2-) <=> D-Fructose 6-phosphate + Glyceraldehyde 3-phosphate  (cytosol)
   Genes: 370551.3.peg.1372

6. Transketolase, EC 2.2.1.1
   alpha-D-Ribose 5-phosphate + D-xylulose 5-phosphate(2-) <=> Glyceraldehyde 3-phosphate + Sedoheptulose 7-phosphate  (cytosol)
   Genes: 370551.3.peg.1372

7. ATPSedoheptulose 7-phosphate 1-phosphotransferase, EC 2.7.1, 2.7.1.11
   ATP + Sedoheptulose 7-phosphate => ADP + H+ + Sedoheptulose 1,7-bisphosphate  (cytosol)
   Genes: g.1107.peg.260 or g.1107.peg.81

8. Phosphopentomutase, EC 5.4.2, 5.4.2.2, 5.4.2.7
   alpha-D-Ribose 1-phosphate <=> alpha-D-Ribose 5-phosphate  (cytosol)
   Genes: g.1107.peg.1674 or g.1107.peg.1790

9. Phosphoribosylpyrophosphate Synthetase, EC 2.7.6.1
   ATP + alpha-D-Ribose 5-phosphate <=> AMP + H+ + 5-Phospho-alpha-D-ribose 1-diphosphate  (cytosol)
   Genes: g.1107.peg.942 or g.1107.peg.1234

10. Ribose-5-Phosphate Isomerase, EC 5.3.1.6
   alpha-D-Ribose 5-phosphate <=> D-ribulose 5-phosphate(2-)  (cytosol)
   Genes: 370551.3.peg.751

11. Ribulose 5-Phosphate 3-Epimerase, EC 5.1.3.1
   D-ribulose 5-phosphate(2-) <=> D-xylulose 5-phosphate(2-)  (cytosol)
   Genes: g.1107.peg.1155 or g.1107.peg.1147

12. 2-Deoxy-D-Ribose 1-Phosphate 1, 5-Phosphomutase Ec:5.4.2.7
   2-Deoxy-D-ribose 1-phosphate <=> 2-deoxy-D-ribose 5-phosphate(2-)  (cytosol)
   Genes: g.1107.peg.1674

Genes: g.1107.peg.887, 370551.3.peg.518, g.1107.peg.326, g.1107.peg.260, g.1107.peg.81, g.1107.peg.1674, g.1107.peg.1790, g.1107.peg.942, g.1107.peg.1234, g.1107.peg.1155, g.1107.peg.1147, 370551.3.peg.751, 370551.3.peg.1373, 370551.3.peg.1661, 370551.3.peg.1750, 370551.3.peg.1372